Path2Models BMID000000142145: Pentose phosphate pathway
Organism: Chlamydia trachomatis L2/434/Bu(i)
13 reactions and 10 genes.
The model assigns no subsystems; reactions are grouped by the KEGG pathway of their KEGG reaction, so a group may be only a fragment of its pathway. Arrows are two-way because the pipeline did not curate directions.

- D-fructofuranose 1,6-bisphosphate(4-) <=> D-glyceraldehyde 3-phosphate + glycerone phosphate in the intracellular. D-fructose-1,6-bisphosphate D-glyceraldehyde-3-phosphate-lyase (glycerone-phosphate-forming) (EC 4.1.2.13), encoded by MetaCyc_GJU4_226_MONOMER.
- D-erythrose 4-phosphate(2-) + beta-D-fructofuranose 6-phosphate(2-) <=> sedoheptulose 7-phosphate(2-) + D-glyceraldehyde 3-phosphate in the intracellular. sedoheptulose-7-phosphate:D-glyceraldehyde-3-phosphate glyceronetransferase (EC 2.2.1.2), encoded by MetaCyc_GJU4_327_MONOMER.
- D-xylulose 5-phosphate(2-) + D-erythrose 4-phosphate(2-) <=> D-glyceraldehyde 3-phosphate + beta-D-fructofuranose 6-phosphate(2-) in the intracellular. D-Fructose 6-phosphate:D-glyceraldehyde-3-phosphate glycolaldehyde transferase (EC 2.2.1.1), encoded by MetaCyc_GJU4_798_MONOMER.
- sedoheptulose 7-phosphate(2-) + D-glyceraldehyde 3-phosphate <=> D-xylulose 5-phosphate(2-) + D-ribose 5-phosphate in the intracellular. Sedoheptulose-7-phosphate:D-glyceraldehyde-3-phosphate glycolaldehyde transferase (EC 2.2.1.1), encoded by MetaCyc_GJU4_798_MONOMER.
- D-ribulose 5-phosphate(2-) <=> D-ribose 5-phosphate in the intracellular. D-ribose-5-phosphate aldose-ketose-isomerase (EC 5.3.1.20, 5.3.1.6), encoded by MetaCyc_GJU4_224_MONOMER.
- D-xylulose 5-phosphate(2-) <=> D-ribulose 5-phosphate(2-) in the intracellular. D-Ribulose-5-phosphate 3-epimerase (EC 5.1.3.1), encoded by MetaCyc_GJU4_125_MONOMER.
- CO(2) + D-ribulose 5-phosphate(2-) + NADPH <=> 6-phosphonatooxy-D-gluconate + NADP(+) in the intracellular. 6-phospho-D-gluconate:NADP+ 2-oxidoreductase (decarboxylating) (EC 1.1.1.-, 1.1.1.44), encoded by MetaCyc_GJU4_67_MONOMER.
- H2O + 6-O-phosphono-D-glucono-1,5-lactone <=> H(+) + 6-phosphonatooxy-D-gluconate in the intracellular. 6-Phospho-D-glucono-1,5-lactone lactonohydrolase (EC 3.1.1.31), encoded by MetaCyc_GJU4_195_MONOMER.
- H(+) + 6-O-phosphono-D-glucono-1,5-lactone + NADPH <=> NADP(+) + beta-D-glucose 6-phosphate(2-) in the intracellular. D-glucose-6-phosphate:NADP+ 1-oxidoreductase (EC 1.1.1.49), encoded by MetaCyc_GJU4_194_MONOMER.
- alpha-D-glucose 6-phosphate(2-) <=> beta-D-glucose 6-phosphate(2-) in the intracellular. alpha-D-Glucose 6-phosphate ketol-isomerase (EC 5.1.3.15, 5.3.1.9), no gene assigned.
- H2O + NADP(+) + D-glyceraldehyde 3-phosphate <=> 2 H(+) + 3-phospho-D-glycerate + NADPH in the intracellular. D-glyceraldehyde 3-phosphate:NADP+ oxidoreductase (EC 1.2.1.9), encoded by MetaCyc_GJU4_536_MONOMER.
- beta-D-fructofuranose 6-phosphate(2-) <=> alpha-D-glucose 6-phosphate(2-) in the intracellular. alpha-D-Glucose 6-phosphate ketol-isomerase (EC 5.3.1.9), encoded by MetaCyc_GJU4_399_MONOMER.
- H2O + D-fructofuranose 1,6-bisphosphate(4-) <=> beta-D-fructofuranose 6-phosphate(2-) + phosphate in the intracellular. D-Fructose-1,6-bisphosphate 1-phosphohydrolase (EC 3.1.3.11), no gene assigned.